Peptidoglycan biosynthesis in Treponema pallidum subsp. pallidum SS14
Subsystem of 455434.6 (emmamglass/PATHGENN), a genome-scale metabolic model of Treponema pallidum subsp. pallidum SS14. It holds 6 reactions and 8 genes.
The model file names no subsystems; reactions are grouped by the subsystem or pathway that their identifiers have in BiGG, VMH, KEGG or MetaCyc, so a group may be only a fragment of its pathway.
Gene identifiers with a prefix, such as tmai:FVE67_06405, appear to be sequence matches in KEGG and can belong to other species.

- Bactoprenyl diphosphate + H2O -> Phosphate + Undecaprenylphosphate + 2 H+ in the cytosol. Undecaprenyl-diphosphate phosphohydrolase (EC 3.6.1.27), encoded by tmai:FVE67_06405 or rhr:CKA34_00620.
- UDPMurAc(oyl-L-Ala-D-gamma-Glu-L-Lys-D-Ala-D-Ala) + Undecaprenylphosphate <-> MurAc(oyl-L-Ala-D-gamma-Glu-L-Lys-D-Ala-D-Ala)-diphospho- undecaprenol + UMP in the cytosol. Udpmurac(Oyl-L-Ala-D-Gamma-Glu-L-Lys-D-Ala-D-Ala):Undecaprenyl-Phosphate Phospho-N-Acetylmuramoyl-Pentapeptide-Transferase (EC 2.7.8.13), encoded by tpa:TP_0345.
- Undecaprenylphosphate + UDP-N-acetylmuramoyl-L-alanyl-D-glutamyl-6-carboxy-L-lysyl-D-alanyl- D-alanine <-> UMP + Undecaprenyl-diphospho-N-acetylmuramoyl-L-alanyl-D-glutamyl-meso-2-6-diaminopimeloyl-D-alanyl-D-alanine in the cytosol. Udp-N-Acetylmuramoyl-L-Alanyl-Gamma-D-Glutamyl-Meso-2,6-Diaminopimeloyl-D-Alanyl-D-Alanine:Undecaprenyl-Phosphate Phospho-N-Acetylmuramoyl-Pentapeptide-Transferase (EC 2.7.8.13), encoded by tpa:TP_0345.
- Undecaprenyl-diphospho-N-acetylmuramoyl-L-alanyl-D-glutamyl-meso-2-6-diaminopimeloyl-D-alanyl-D-alanine + UDP-N-acetylglucosamine <-> Undecaprenyl-diphospho-N-acetylmuramoyl--N-acetylglucosamine-L-ala-D-glu-meso-2-6-diaminopimeloyl-D-ala-D-ala + UDP in the cytosol. Udp-N-Acetyl-D-Glucosamine:Undecaprenyl-Diphospho-N-Acetylmuramoyl-L-Alanyl-Gamma-D-Glutamyl-Meso-2,6-Diaminopimeloyl-D-Alanyl-D-Alanine 4-Beta-N-Acetylglucosaminlytransferase (EC 2.4.1.227), encoded by tpa:TP_0523.
- MurAc(oyl-L-Ala-D-gamma-Glu-L-Lys-D-Ala-D-Ala)-diphospho- undecaprenol + UDP-N-acetylglucosamine <-> Undecaprenyl-diphospho-N-acetylmuramoyl-(N-acetylglucosamine)-L-alanyl-gamma-D-glutamyl-L-lysyl-D-alanyl-D-alanine + UDP in the cytosol. Udp-N-Acetyl-D-Glucosamine:N-Acetyl-Alpha-D-Muramyl(Oyl-L-Ala-Gamma-D-Glu-L-Lys-D-Ala-D-Ala)-Diphosphoundecaprenol 4-Beta-N-Acetylglucosaminlytransferase (EC 2.4.1.227), encoded by tpa:TP_0523.
- UDP-N-acetylmuramoyl-L-alanyl-D-glutamyl-L-lysine + ATP + Ala-Ala <-> UDP-N-acetylmuramoyl-L-alanyl-D-glutamyl-L-lysyl-D-alanyl-D-alanine + ADP + Phosphate + H+ in the cytosol. Udp-N-Acetylmuramoyl-L-Alanyl-D-Glutamyl-L-Lysine:Alanyl-D-Alanine Ligase (Adp-Forming) (EC 6.3.2.10), encoded by halk:CUU95_12670 or slac:SKTS_14590 or hmo:HM1_1592 or tpa:TP_0386.